Oxidative Phosphorylation in Lachnospiraceae bacterium 5_1_63FAA
Subsystem of MegaModel for ASV00074;seqs=453649;samples=728 from 1 members (ModelSEED/MicrobiomeNotebooks), a genome-scale metabolic model of Lachnospiraceae bacterium 5_1_63FAA. It holds 6 reactions and 7 genes.
The model file names no subsystems; reactions are grouped by the subsystem or pathway that their identifiers have in BiGG, VMH, KEGG or MetaCyc, so a group may be only a fragment of its pathway.

reaction | equation | compartment | EC | gene rule | PMID
calcium transport via ABC system | calcium(2+) [extracellular space] + ATP [cytosol] + H2O [cytosol] → calcium(2+) [cytosol] + ADP [cytosol] + H+ [cytosol] + phosphate [cytosol] | several | 3.6.3, 3.6.3.8 | - | -
L-Lactate dehydrogenase (ubiquinone) | L-lactate + Ubiquinone-8 → Pyruvate + Ubiquinol-8 | cytosol | 1.1.2.3 | 658089.3.peg.239 or 658089.3.peg.250 or 658089.3.peg.61 | -
L-Lactate dehydrogenase (menaquinone) | L-lactate + Menaquinone 8 → Menaquinol 8 + Pyruvate | cytosol | 1.1.2.3 | 658089.3.peg.239 or 658089.3.peg.250 or 658089.3.peg.61 | -
succinate dehyrdogenase | FADH2 + Ubiquinone-8 ⇌ FAD + Ubiquinol-8 | cytosol | 1.3.99.1 | 658089.3.peg.2753 and 658089.3.peg.2754 | -
fumarate reductase | Ubiquinol-8 + Fumarate → Ubiquinone-8 + Succinate | cytosol | 1.3.99.1 | - | -
succinate dehydrogenase (irreversible) | Ubiquinone-8 + Succinate → Fumarate + Ubiquinol-8 | cytosol | 1.3.5.2 | 658089.3.2753_28.peg or 658089.3.2755_30.peg | -